Glucosinolate biosynthesis in Ochrobactrum anthropi (strain ATCC 49188 / DSM 6882 / NCTC 12168)
Subsystem of Path2Models BMID000000140709, a genome-scale metabolic model of Ochrobactrum anthropi (strain ATCC 49188 / DSM 6882 / NCTC 12168). It holds 3 reactions and 3 genes.
The model assigns no subsystems; reactions are grouped by the KEGG pathway of their KEGG reaction, so a group may be only a fragment of its pathway. Arrows are two-way because the pipeline did not curate directions.

1. L-Valine:2-oxoglutarate aminotransferase (MNXR32586_i), EC 2.6.1.42, 2.6.1.6
   3-methyl-2-oxobutanoate + L-glutamate <=> L-valine zwitterion + 2-oxoglutarate  (intracellular)
   Genes: Oant_1646 or Oant_3773 or MetaCyc_GJIT_1673_MONOMER

2. L-Isoleucine:2-oxoglutarate aminotransferase (MNXR31743_i), EC 2.6.1.42, 2.6.1.67
   2-oxoglutarate + L-isoleucine zwitterion <=> (S)-3-methyl-2-oxovalerate + L-glutamate  (intracellular)
   Genes: Oant_1646 or Oant_3773 or MetaCyc_GJIT_1673_MONOMER

3. L-Leucine:2-oxoglutarate aminotransferase (MNXR31792_i), EC 2.6.1.42, 2.6.1.6, 2.6.1.67
   4-methyl-2-oxopentanoate + L-glutamate <=> L-leucine zwitterion + 2-oxoglutarate  (intracellular)
   Genes: Oant_1646 or Oant_3773 or MetaCyc_GJIT_1673_MONOMER